# Glycerolipid metabolism - Bacillus thuringiensis serovar kurstaki YBT-1520
KEGG pathway bthr00561
Organism: Bacillus thuringiensis serovar kurstaki YBT-1520 (Prokaryotes > Bacteria > Bacilli > Bacillus)
Genes are placed on KEGG's reference pathway by orthology. The organism may not use every step.
Only part of this genome's gene assignments is listed here.
Class: Metabolism > Lipid metabolism

Acylglycerol degradation (module M00098, partly present):
1. Triacylglycerol => 1,2-Diacyl-sn-glycerol. Triacylglycerol + H2O <=> 1,2-Diacyl-sn-glycerol + Fatty acid (R02250, EC 3.1.1.3). Catalysed by triacylglycerol lipase: YBT1520_25675.
2. 1,2-Diacyl-sn-glycerol => 1-Acylglycerol. 1,2-Diacyl-sn-glycerol + H2O <=> 1-Acylglycerol + Fatty acid (R02687, EC 3.1.1.3). Catalysed by triacylglycerol lipase: YBT1520_25675.
3. 1-Acylglycerol => Glycerol. Reaction R01351.

Further reactions:
- Glycerol => sn-Glycerol 3-phosphate. ATP + Glycerol <=> ADP + sn-Glycerol 3-phosphate (R00847, EC 2.7.1.30). Catalysed by glycerol kinase: glpK (YBT1520_05935).
- 1,2-Diacyl-sn-glycerol => 3-D-Glucosyl-1,2-diacylglycerol. UDP-glucose + 1,2-Diacyl-sn-glycerol <=> UDP + 3-D-Glucosyl-1,2-diacylglycerol (R02689, EC 2.4.1.315). Catalysed by processive 1,2-diacylglycerol beta-glucosyltransferase: YBT1520_02855.
- 3-D-Glucosyl-1,2-diacylglycerol => Diglucosyldiacylglycerol. 3-D-Glucosyl-1,2-diacylglycerol + UDP-glucose <=> Diglucosyldiacylglycerol + UDP (R04377, EC 2.4.1.315). Catalysed by processive 1,2-diacylglycerol beta-glucosyltransferase: YBT1520_02855.
- Glycerone => Glycerone phosphate. ATP + Glycerone <=> ADP + Glycerone phosphate (R01011, EC 2.7.1.29). Catalysed by triose/dihydroxyacetone kinase / FAD-AMP lyase (cyclizing): YBT1520_05610.
- D-Glyceraldehyde <=> D-Glycerate. D-Glyceraldehyde + NAD+ + H2O <=> D-Glycerate + NADH + H+ (R01752, EC 1.2.1.3). Catalysed by aldehyde dehydrogenase (NAD+): YBT1520_07520, YBT1520_15510, YBT1520_18880.
